Path2Models BMID000000142230: beta-Alanine metabolism
Organism: Sinorhizobium meliloti (strain BL225C)
10 reactions and 15 genes.
The model assigns no subsystems; reactions are grouped by the KEGG pathway of their KEGG reaction, so a group may be only a fragment of its pathway. Arrows are two-way because the pipeline did not curate directions.

1. 5,6-Dihydrouracil amidohydrolase (MNXR1580_i), EC 3.5.2.2
   H2O + 5,6-dihydrouracil <=> H(+) + N-carbamoyl-beta-alaninate  (intracellular)
   Genes: SinmeB_2281

2. 4-aminobutanal:NAD+ 1-oxidoreductase (MNXR337_i), EC 1.2.1.-, 1.2.1.19, 1.2.1.3
   H2O + 4-ammoniobutanal + NAD(+) <=> 2 H(+) + NADH(2-) + 4-aminobutanoate  (intracellular)
   Genes: SinmeB_2092 or SinmeB_3057 or SinmeB_3486 or SinmeB_5059

3. 3-Oxopropanoate:NAD+ oxidoreductase (decarboxylating, CoA-acetylating) (MNXR3607_i), EC 1.2.1.-, 1.2.1.18, 1.2.1.27
   CoA + 3-oxopropanoate + NAD(+) <=> NADH(2-) + CO(2) + acetyl-CoA(4-)  (intracellular)
   Genes: SinmeB_0334

4. malonyl-CoA carboxy-lyase (acetyl-CoA-forming) (MNXR3439_i), EC 4.1.1.9
   H(+) + malonyl-CoA(5-) <=> CO(2) + acetyl-CoA(4-)  (intracellular)
   Genes: SinmeB_5482

5. 3-Oxopropanoate:NADP+ oxidoreductase (decarboxylating, CoA-acetylating) (MNXR5704_i), EC 1.2.1.-, 1.2.1.18
   CO(2) + acetyl-CoA(4-) + NADPH <=> CoA + 3-oxopropanoate + NADP(+)  (intracellular)
   Genes: SinmeB_0334

6. L-Alanine:3-oxopropanoate aminotransferase (MNXR738_i), EC 2.6.1.18
   3-oxopropanoate + L-alanine zwitterion <=> beta-alanine zwitterion + pyruvate  (intracellular)
   Genes: SinmeB_2231 or SinmeB_3060 or SinmeB_2419 or SinmeB_3811

7. beta-alanine:2-oxoglutarate aminotransferase (MNXR32735_i), EC 2.6.1.19, 2.6.1.55
   3-oxopropanoate + L-glutamate <=> beta-alanine zwitterion + 2-oxoglutarate  (intracellular)
   Genes: SinmeB_2419 or SinmeB_3811 or SinmeB_2231 or SinmeB_3060

8. (R)-Pantoate:beta-alanine ligase (AMP-forming) (MNXR4088_i), EC 6.3.2.1
   H(+) + diphosphate(3-) + AMP + (R)-pantothenate <=> beta-alanine zwitterion + ATP + (R)-pantoate  (intracellular)
   Genes: SinmeB_1986

9. 3-aminopropanal:NAD+ oxidoreductase (MNXR938_i), EC 1.2.1.-, 1.2.1.19, 1.2.1.3, 1.2.1.5, 1.2.1.8
   H2O + 3-ammoniopropanal + NAD(+) <=> 2 H(+) + NADH(2-) + beta-alanine zwitterion  (intracellular)
   Genes: SinmeB_3057 or SinmeB_3486 or SinmeB_5059

10. 3-Hydroxypropionyl-CoA hydro-lyase (MNXR4458_i), EC 4.2.1.116, 4.2.1.17
   H2O + acryloyl-CoA(4-) <=> 3-hydroxypropanoyl-CoA(4-)  (intracellular)
   Genes: SinmeB_0152 or SinmeB_3473 or SinmeB_4783